Exchange and demand reactions in Campylobacter gracilis
Subsystem of KBase model GCF_001190745.1, a genome-scale metabolic model of Campylobacter gracilis. It holds 55 reactions.

Boundary reactions, extracellular space, leaves the system: CO2; Succinate; Vitamin B12r; Fumarate; L-Arginine; Glycine; Ornithine; Menaquinone 8; L-Lysine; L-Aspartate; Nitrate; D-Methionine; L-Isoleucine; Hg2+; 2-Demethylmenaquinol 8; L-methionine R-oxide; L-Asparagine; HYXN; Uracil; Taurine; L-Leucine; Formate; Menaquinol 8; L-Malate; Fe(III)dicitrate; L-Valine; Cd2+; Cbl; L-Methionine S-oxide; L-Glutamate; PPi; Vitamin B12; Pb; Citrate; L-Methionine; PAN; 2-Demethylmenaquinone 8.
Boundary reactions, extracellular space, both ways: Co2+; Zn2+; Mg; Cl-; Mn2+; fe3; D-Glucose; NH3; Na+; Phosphate; Ca2+; K+; O2; H+; H2O; Cu2+; Sulfate.
Boundary reactions, cytosol, leaves the system: Biomass.